# 2-Oxocarboxylic acid metabolism - Nitrospira sp. KM1
KEGG pathway nif01210
Organism: Nitrospira sp. KM1 (Prokaryotes > Bacteria > Nitrospirota > Nitrospira)
Projected from a reference pathway through KEGG orthologs, so not all of it need apply to this organism.
Only part of this genome's gene assignments is listed here.
Class: Pathway map

2-Oxocarboxylic acids, also called 2-oxo acids and alpha-keto acids, are the most elementary set of metabolites that includes pyruvate (2-oxopropanoate), 2-oxobutanoate, oxaloacetate (2-oxosuccinate) and 2-oxoglutarate. This diagram illustrates the architecture of chain extension and modification reaction modules for 2-oxocarboxylic acids. The chain extension module RM001 is a tricarboxylic pathway where acetyl-CoA derived carbon is used to extend the chain length by one. The chain modification modules RM002 (including RM032) and RM033, together with a reductive amination step (RC00006 or RC00036), generate basic and branched-chain amino acids, respectively. The modification module RM030 is used in the biosynthesis of glucosinolates, a class of plant secondary metabolites, for conversion to oxime followed by addition of thio-glucose moiety. Furthermore, the chain extension from 2-oxoadipate to 2-oxosuberate is followed by coenzyme B biosynthesis in methonogenic archaea.

Valine/isoleucine biosynthesis, pyruvate => valine / 2-oxobutanoate => isoleucine (module M00019, complete in this genome):
1. Pyruvate => (S)-2-Acetolactate. (S)-2-Acetolactate + CO2 <=> 2 Pyruvate (R00226, EC 2.2.1.6). Catalysed by acetolactate synthase I/II/III large subunit: W02_07530, ilvI (W02_32590); acetolactate synthase I/III small subunit: ilvH (W02_32600).
2. (S)-2-Acetolactate <=> 3-Hydroxy-3-methyl-2-oxobutanoic acid (R05071, EC 1.1.1.86). Catalysed by ketol-acid reductoisomerase: ilvC (W02_32610).
3. 3-Hydroxy-3-methyl-2-oxobutanoic acid => (R)-2,3-Dihydroxy-3-methylbutanoate. (R)-2,3-Dihydroxy-3-methylbutanoate + NADP+ <=> 3-Hydroxy-3-methyl-2-oxobutanoic acid + NADPH + H+ (R04440, EC 1.1.1.86). Catalysed by ketol-acid reductoisomerase: ilvC.
* Alternative to steps 2-3: (S)-2-Acetolactate => (R)-2,3-Dihydroxy-3-methylbutanoate. (R)-2,3-Dihydroxy-3-methylbutanoate + NADP+ <=> (S)-2-Acetolactate + NADPH + H+ (R04439, EC 1.1.1.86). Catalysed by ketol-acid reductoisomerase: ilvC.
4. (R)-2,3-Dihydroxy-3-methylbutanoate => 3-Methyl-2-oxobutanoic acid. (R)-2,3-Dihydroxy-3-methylbutanoate <=> 3-Methyl-2-oxobutanoic acid + H2O (R04441, EC 4.2.1.9). Catalysed by dihydroxy-acid dehydratase: ilvD (W02_15910).
5. 3-Methyl-2-oxobutanoic acid <=> L-Valine. L-Valine + 2-Oxoglutarate <=> 3-Methyl-2-oxobutanoic acid + L-Glutamate (R01214, EC 2.6.1.42). Catalysed by branched-chain amino acid aminotransferase: ilvE (W02_18810), ilvE (W02_33700).
6. New starting compound: 2-Oxobutanoate => (S)-2-Aceto-2-hydroxybutanoate. Pyruvate + 2-Oxobutanoate <=> (S)-2-Aceto-2-hydroxybutanoate + CO2 (R08648, EC 2.2.1.6). Catalysed by acetolactate synthase I/II/III large subunit: W02_07530, ilvI; acetolactate synthase I/III small subunit: ilvH.
7. (S)-2-Aceto-2-hydroxybutanoate <=> (R)-3-Hydroxy-3-methyl-2-oxopentanoate (R05069, EC 1.1.1.86). Catalysed by ketol-acid reductoisomerase: ilvC.
8. (R)-3-Hydroxy-3-methyl-2-oxopentanoate => (R)-2,3-Dihydroxy-3-methylpentanoate. (R)-2,3-Dihydroxy-3-methylpentanoate + NADP+ <=> (R)-3-Hydroxy-3-methyl-2-oxopentanoate + NADPH + H+ (R05068, EC 1.1.1.86). Catalysed by ketol-acid reductoisomerase: ilvC.
9. (R)-2,3-Dihydroxy-3-methylpentanoate => (S)-3-Methyl-2-oxopentanoic acid. (R)-2,3-Dihydroxy-3-methylpentanoate <=> (S)-3-Methyl-2-oxopentanoic acid + H2O (R05070, EC 4.2.1.9). Catalysed by dihydroxy-acid dehydratase: ilvD.
10. (S)-3-Methyl-2-oxopentanoic acid <=> L-Isoleucine. L-Isoleucine + 2-Oxoglutarate <=> (S)-3-Methyl-2-oxopentanoic acid + L-Glutamate (R02199, EC 2.6.1.42). Catalysed by branched-chain amino acid aminotransferase: ilvE.

Citrate cycle, first carbon oxidation, oxaloacetate => 2-oxoglutarate (module M00010, complete in this genome):
1. Oxaloacetate + Acetyl-CoA => Citrate. Citrate + CoA <=> Acetyl-CoA + H2O + Oxaloacetate (R00351, EC 2.3.3.1, 2.3.3.5). Catalysed by citrate synthase: prpC (W02_04940); 2-methylcitrate synthase: gltA (W02_06740).
2. Citrate => Isocitrate. Citrate <=> cis-Aconitate + H2O (R01325, EC 4.2.1.3). Catalysed by aconitate hydratase A / 2-methylisocitrate dehydratase: acnA (W02_30320). Then: Isocitrate <=> cis-Aconitate + H2O (R01900, EC 4.2.1.3). Catalysed by aconitate hydratase A / 2-methylisocitrate dehydratase: acnA. Alternatively: Citrate <=> Isocitrate (R01324, EC 4.2.1.3). Catalysed by aconitate hydratase A / 2-methylisocitrate dehydratase: acnA.
3. Isocitrate => 2-Oxoglutarate. Isocitrate + NADP+ <=> Oxalosuccinate + NADPH + H+ (R01899, EC 1.1.1.42). Catalysed by isocitrate dehydrogenase: idh (W02_30330). Then: Oxalosuccinate <=> 2-Oxoglutarate + CO2 (R00268, EC 1.1.1.42). Catalysed by isocitrate dehydrogenase: idh. Alternatively: Isocitrate + NADP+ <=> 2-Oxoglutarate + CO2 + NADPH + H+ (R00267, EC 1.1.1.42). Catalysed by isocitrate dehydrogenase: idh.

Ornithine biosynthesis, glutamate => ornithine (module M00028, complete in this genome):
1. L-Glutamate => N-Acetyl-L-glutamate. Acetyl-CoA + L-Glutamate <=> CoA + N-Acetyl-L-glutamate (R00259, EC 2.3.1.1). Catalysed by glutamate N-acetyltransferase / amino-acid N-acetyltransferase: argJ (W02_08270).
2. N-Acetyl-L-glutamate => N-Acetyl-L-glutamate 5-phosphate. ATP + N-Acetyl-L-glutamate <=> ADP + N-Acetyl-L-glutamate 5-phosphate (R02649, EC 2.7.2.8). Catalysed by acetylglutamate kinase: argB (W02_25690).
3. N-Acetyl-L-glutamate 5-phosphate => N-Acetyl-L-glutamate 5-semialdehyde. N-Acetyl-L-glutamate 5-semialdehyde + Orthophosphate + NADP+ <=> N-Acetyl-L-glutamate 5-phosphate + NADPH + H+ (R03443, EC 1.2.1.38). Catalysed by N-acetyl-gamma-glutamyl-phosphate reductase: argC (W02_08260).
4. N-Acetyl-L-glutamate 5-semialdehyde => N-Acetylornithine. N-Acetylornithine + 2-Oxoglutarate <=> N-Acetyl-L-glutamate 5-semialdehyde + L-Glutamate (R02283, EC 2.6.1.11). Catalysed by acetylornithine/N-succinyldiaminopimelate aminotransferase: argD (W02_27670).
5. N-Acetylornithine => L-Ornithine. N-Acetylornithine + L-Glutamate <=> L-Ornithine + N-Acetyl-L-glutamate (R02282, EC 2.3.1.35). Catalysed by glutamate N-acetyltransferase / amino-acid N-acetyltransferase: argJ.

Leucine biosynthesis, 2-oxoisovalerate => 2-oxoisocaproate (module M00432, complete in this genome):
1. 3-Methyl-2-oxobutanoic acid + Acetyl-CoA => alpha-Isopropylmalate. alpha-Isopropylmalate + CoA <=> Acetyl-CoA + 3-Methyl-2-oxobutanoic acid + H2O (R01213, EC 2.3.3.13). Catalysed by 2-isopropylmalate synthase: W02_21300, leuA (W02_32640).
2. alpha-Isopropylmalate => (2R,3S)-3-Isopropylmalate. alpha-Isopropylmalate <=> 2-Isopropylmaleate + H2O (R03968, EC 4.2.1.33). Catalysed by 3-isopropylmalate/(R)-2-methylmalate dehydratase large subunit: leuC (W02_23350); 3-isopropylmalate/(R)-2-methylmalate dehydratase small subunit: leuD (W02_23360). Then: (2R,3S)-3-Isopropylmalate <=> 2-Isopropylmaleate + H2O (R04001, EC 4.2.1.33). Catalysed by 3-isopropylmalate/(R)-2-methylmalate dehydratase large subunit: leuC; 3-isopropylmalate/(R)-2-methylmalate dehydratase small subunit: leuD.
3. (2R,3S)-3-Isopropylmalate => 4-Methyl-2-oxopentanoate. (2R,3S)-3-Isopropylmalate + NAD+ <=> (2S)-2-Isopropyl-3-oxosuccinate + NADH + H+ (R04426, EC 1.1.1.85). Catalysed by 3-isopropylmalate dehydrogenase: leuB (W02_32660). Then: 4-Methyl-2-oxopentanoate + CO2 <=> (2S)-2-Isopropyl-3-oxosuccinate (R01652). Non-enzymatic.

Ectoine biosynthesis, aspartate => ectoine (module M00033, partly present):
1. L-Aspartate => 4-Phospho-L-aspartate. ATP + L-Aspartate <=> ADP + 4-Phospho-L-aspartate (R00480, EC 2.7.2.4). Catalysed by aspartate kinase: lysC (W02_21310).
2. 4-Phospho-L-aspartate => L-Aspartate 4-semialdehyde. L-Aspartate 4-semialdehyde + Orthophosphate + NADP+ <=> 4-Phospho-L-aspartate + NADPH + H+ (R02291, EC 1.2.1.11). Catalysed by aspartate-semialdehyde dehydrogenase: asd (W02_32680).
3. L-Aspartate 4-semialdehyde => L-2,4-Diaminobutanoate. L-Glutamate + L-Aspartate 4-semialdehyde <=> 2-Oxoglutarate + L-2,4-Diaminobutanoate (R06977, EC 2.6.1.76). Catalysed by diaminobutyrate-2-oxoglutarate transaminase: argD (W02_10550).
4. L-2,4-Diaminobutanoate => N(gamma)-Acetyldiaminobutyrate. Reaction R06978.
5. N(gamma)-Acetyldiaminobutyrate => Ectoine. Reaction R06979.

Isoleucine biosynthesis, pyruvate => 2-oxobutanoate (module M00535, partly present):
1. Pyruvate => (R)-2-Methylmalate. Reaction R07399.
2. (R)-2-Methylmalate => 2-Methylmaleate. (R)-2-Methylmalate <=> 2-Methylmaleate + H2O (R03896, EC 4.2.1.35). Catalysed by 3-isopropylmalate/(R)-2-methylmalate dehydratase large subunit: leuC; 3-isopropylmalate/(R)-2-methylmalate dehydratase small subunit: leuD.
3. 2-Methylmaleate => D-erythro-3-Methylmalate. 2-Methylmaleate + H2O <=> D-erythro-3-Methylmalate (R03898, EC 4.2.1.35). Catalysed by 3-isopropylmalate/(R)-2-methylmalate dehydratase large subunit: leuC; 3-isopropylmalate/(R)-2-methylmalate dehydratase small subunit: leuD.
4. D-erythro-3-Methylmalate => 2-Oxobutanoate. 2-Oxobutanoate + CO2 + NADH + H+ <=> D-erythro-3-Methylmalate + NAD+ (R00994, EC 1.1.1.85). Catalysed by 3-isopropylmalate dehydrogenase: leuB.

Further reactions:
* Links 2-Oxoglutarate + L-Phenylalanine and L-Glutamate + Phenylpyruvate. L-Phenylalanine + 2-Oxoglutarate <=> Phenylpyruvate + L-Glutamate (R00694, EC 2.6.1.1). Catalysed by aspartate aminotransferase: aspC (W02_05800).
* Links 2-Oxoglutarate + L-Tyrosine and L-Glutamate + 3-(4-Hydroxyphenyl)pyruvate. L-Tyrosine + 2-Oxoglutarate <=> 3-(4-Hydroxyphenyl)pyruvate + L-Glutamate (R00734, EC 2.6.1.1). Catalysed by aspartate aminotransferase: aspC.
* 2-Oxoglutarate => Succinyl-CoA. 2-Oxoglutarate + CoA + NAD+ <=> Succinyl-CoA + CO2 + NADH + H+ (R08549, EC 1.2.1.105). Catalysed by dihydrolipoyl dehydrogenase: lpd (W02_35560).
* 2-Oxoadipate => Glutaryl-CoA. 2-Oxoadipate + CoA + NAD+ <=> Glutaryl-CoA + CO2 + NADH + H+ (R01933, EC 1.2.1.-). Catalysed by dihydrolipoyl dehydrogenase: lpd.
* Pyruvate => Acetyl-CoA. Pyruvate + CoA + NAD+ <=> Acetyl-CoA + CO2 + NADH + H+ (R00209, EC 1.2.1.104). Catalysed by pyruvate dehydrogenase E1 component: pdhA (W02_35580); dihydrolipoyl dehydrogenase: lpd; pyruvate dehydrogenase E2 component (dihydrolipoyllysine-residue acetyltransferase): aceF (W02_35570).
* Pyruvate => Acetyl-CoA. 2 Reduced ferredoxin + Acetyl-CoA + CO2 + 2 H+ <=> 2 Oxidized ferredoxin + Pyruvate + CoA (R01196, EC 1.2.7.1). Catalysed by pyruvate ferredoxin oxidoreductase alpha subunit: forA (W02_30230), porA (W02_32440); pyruvate ferredoxin oxidoreductase beta subunit: forB (W02_30190), porB (W02_32430); pyruvate ferredoxin oxidoreductase delta subunit: porE (W02_32410); pyruvate ferredoxin oxidoreductase gamma subunit: forC (W02_30200), porC (W02_32420).
* 3-Methyl-2-oxobutanoic acid => 2-Methylpropanoyl-CoA. 3-Methyl-2-oxobutanoic acid + CoA + NAD+ <=> 2-Methylpropanoyl-CoA + CO2 + NADH + H+ (R01210, EC 1.2.1.25). Catalysed by dihydrolipoyl dehydrogenase: lpd; 2-oxoisovalerate dehydrogenase E2 component (dihydrolipoyl transacylase): W02_04810.
* 2-Oxobutanoate => Propanoyl-CoA. 2 Oxidized ferredoxin + 2-Oxobutanoate + CoA <=> 2 Reduced ferredoxin + Propanoyl-CoA + CO2 + 2 H+ (R01199, EC 1.2.7.1). Catalysed by pyruvate ferredoxin oxidoreductase alpha subunit: forA, porA; pyruvate ferredoxin oxidoreductase beta subunit: forB, porB; pyruvate ferredoxin oxidoreductase delta subunit: porE; pyruvate ferredoxin oxidoreductase gamma subunit: forC, porC.
* 2-Oxobutanoate <=> (S)-2-Aminobutanoate. (S)-2-Aminobutanoate + 2-Oxoglutarate <=> 2-Oxobutanoate + L-Glutamate (R10991, EC 2.6.1.42). Catalysed by branched-chain amino acid aminotransferase: ilvE.
* (S)-3-Methyl-2-oxopentanoic acid => (S)-2-Methylbutanoyl-CoA. (S)-3-Methyl-2-oxopentanoic acid + CoA + NAD+ <=> (S)-2-Methylbutanoyl-CoA + CO2 + NADH + H+ (R03171, EC 1.2.1.25). Catalysed by dihydrolipoyl dehydrogenase: lpd; 2-oxoisovalerate dehydrogenase E2 component (dihydrolipoyl transacylase): W02_04810.
* Oxaloacetate <=> L-Aspartate. L-Aspartate + 2-Oxoglutarate <=> Oxaloacetate + L-Glutamate (R00355, EC 2.6.1.1). Catalysed by aspartate aminotransferase: aspC.
* alpha-Isopropylmalate => (2R,3S)-3-Isopropylmalate. (2R,3S)-3-Isopropylmalate <=> alpha-Isopropylmalate (R10170, EC 4.2.1.33). Catalysed by 3-isopropylmalate/(R)-2-methylmalate dehydratase large subunit: leuC; 3-isopropylmalate/(R)-2-methylmalate dehydratase small subunit: leuD.
* (2R,3S)-3-Isopropylmalate => 4-Methyl-2-oxopentanoate. (2R,3S)-3-Isopropylmalate + NAD+ <=> 4-Methyl-2-oxopentanoate + CO2 + NADH + H+ (R10052, EC 1.1.1.85). Catalysed by 3-isopropylmalate dehydrogenase: leuB.
* 4-Methyl-2-oxopentanoate <=> L-Leucine. L-Leucine + 2-Oxoglutarate <=> 4-Methyl-2-oxopentanoate + L-Glutamate (R01090, EC 2.6.1.42). Catalysed by branched-chain amino acid aminotransferase: ilvE.
* 4-Methyl-2-oxopentanoate => 3-Methylbutanoyl-CoA. 4-Methyl-2-oxopentanoate + CoA + NAD+ <=> 3-Methylbutanoyl-CoA + CO2 + NADH + H+ (R01651, EC 1.2.1.25). Catalysed by dihydrolipoyl dehydrogenase: lpd; 2-oxoisovalerate dehydrogenase E2 component (dihydrolipoyl transacylase): W02_04810.
* L-Alanine <=> Pyruvate. L-Alanine + Glyoxylate <=> Pyruvate + Glycine (R00369, EC 2.6.1.44). Catalysed by alanine-glyoxylate transaminase / serine-glyoxylate transaminase / serine-pyruvate transaminase: pucG (W02_34060).
* 2-(2'-Methylthio)ethylmalic acid <=> 3-(2'-Methylthio)ethylmalic acid (R08620, EC 4.2.1.170). Catalysed by 3-isopropylmalate/(R)-2-methylmalate dehydratase large subunit: leuC.
* Links 2-Oxo-5-methylthiopentanoic acid and Homomethionine. 2-Oxo-5-methylthiopentanoic acid + L-Amino acid <=> Homomethionine + 2-Oxo acid (R08622, EC 2.6.1.-). Catalysed by branched-chain amino acid aminotransferase: ilvE.
* 2-(3'-Methylthio)propylmalic acid <=> 3-(3'-Methylthio)propylmalic acid (R08624, EC 4.2.1.170). Catalysed by 3-isopropylmalate/(R)-2-methylmalate dehydratase large subunit: leuC.
* Links 2-Oxo-6-methylthiohexanoic acid and Dihomomethionine. 2-Oxo-6-methylthiohexanoic acid + L-Amino acid <=> Dihomomethionine + 2-Oxo acid (R08626, EC 2.6.1.-). Catalysed by branched-chain amino acid aminotransferase: ilvE.
* 2-(4'-Methylthio)butylmalic acid <=> 3-(4'-Methylthio)butylmalic acid (R08628, EC 4.2.1.170). Catalysed by 3-isopropylmalate/(R)-2-methylmalate dehydratase large subunit: leuC.
* 2-(5'-Methylthio)pentylmalic acid <=> 3-(5'-Methylthio)pentylmalic acid (R08634, EC 4.2.1.170). Catalysed by 3-isopropylmalate/(R)-2-methylmalate dehydratase large subunit: leuC.
* 2-(6'-Methylthio)hexylmalic acid <=> 3-(6'-Methylthio)hexylmalic acid (R08641, EC 4.2.1.170). Catalysed by 3-isopropylmalate/(R)-2-methylmalate dehydratase large subunit: leuC.
* 2-(7'-Methylthio)heptylmalic acid <=> 3-(7'-Methylthio)heptylmalic acid (R08645, EC 4.2.1.170). Catalysed by 3-isopropylmalate/(R)-2-methylmalate dehydratase large subunit: leuC.

Modules complete in this genome:
* Valine/isoleucine biosynthesis, pyruvate => valine / 2-oxobutanoate => isoleucine (M00019)
* Ornithine biosynthesis, glutamate => ornithine (M00028)
* Citrate cycle, first carbon oxidation, oxaloacetate => 2-oxoglutarate (M00010)
* Leucine biosynthesis, 2-oxoisovalerate => 2-oxoisocaproate (M00432)
* Pyruvate oxidation, pyruvate => acetyl-CoA (M00307)

Related pathways:
* Citrate cycle (TCA cycle); Arginine biosynthesis; Alanine, aspartate and glutamate metabolism; Glycine, serine and threonine metabolism; Cysteine and methionine metabolism; Valine, leucine and isoleucine biosynthesis; Lysine biosynthesis; Lysine degradation; Pyruvate metabolism; Propanoate metabolism; Methane metabolism
